Amino acids and related molecules in an organism or community that the file does not name
Subsystem of 598 (SBRG/Pseudomonas_putida_GEMs), a genome-scale metabolic model of an organism or community that the file does not name. It holds 3 reactions and 4 genes.
The model file names no subsystems; reactions are grouped by the subsystem or pathway that their identifiers have in BiGG, VMH, KEGG or MetaCyc, so a group may be only a fragment of its pathway.

- H2O + L-Isoleucine + NAD+ <-> (S)-3-Methyl-2-oxopentanoate + H+ + NADH + Ammonium in the cytosol. Valine dehydrogenase (EC 1.4.1.9), encoded by PP_4617.
- Acetyl-CoA + H2O + 2,3,4,5-Tetrahydrodipicolinate -> N Acetyl L 2 amino 6 oxopimelate + CoA in the cytosol. Tetrahydrodipicolinate acetyltransferase (EC 2.3.1.-, 2.3.1.89), encoded by 12633_01081 or 12633_02744. Rhea http://identifiers.org/rhea/13085, http://identifiers.org/rhea/13086.
- 3-Hydroxy-2-methylpropanoate + NAD+ -> 2-Methyl-3-oxopropanoate + H+ + NADH in the cytosol. 3 hydroxyisobutyrate dehydrogenase, encoded by 12633_04695.